iNS937 (AdrianoSilva19/Lipid_GEM): Polyunsaturated Fatty Acid Biosynthesis
Organism: an organism or community that the file does not name
9 reactions.

1. Delta 12 desaturase (endoplasmic reticulum) (D12DS)
   o2 + 4 nadph + fdxox + ocdce9a → linoleate + 2 h2o + 4 nadp + fdxrd  (endoplasmic_reticulum)

2. Delta 15 desaturase (endoplasmic reticulum) (D15DS)
   linoleate + o2 + 4 nadph + fdxox → alpha-linolenate + 2 h2o + 4 nadp + fdxrd  (endoplasmic_reticulum)

3. Delta 6 desaturase (endoplasmic reticulum) (D6DSW3)
   alpha-linolenate + o2 + 4 nadph + fdxox → 2 h2o + 4 nadp + fdxrd + stearidonate  (endoplasmic_reticulum)

4. Delta 6 desaturase (endoplasmic reticulum) (D6DSW6)
   linoleate + o2 + 4 nadph + fdxox → 2 h2o + 4 nadp + fdxrd + gamma-linolenate  (endoplasmic_reticulum)

5. Delta 15 desaturase (endoplasmic reticulum) (D15DSW3b)
   o2 + 4 nadph + fdxox + gamma-linolenate → 2 h2o + 4 nadp + fdxrd + stearidonate  (endoplasmic_reticulum)

6. Delta 5 desaturase (endoplasmic reticulum) (D5DSW6)
   Di-homo-gamma-linolenate + o2 + 4 nadph + fdxox → ara + 2 h2o + 4 nadp + fdxrd  (endoplasmic_reticulum)

7. Delta 15 desaturase (endoplasmic reticulum) (D15DSW3d)
   ara + o2 + 4 nadph + fdxox → epa + 2 h2o + 4 nadp + fdxrd  (endoplasmic_reticulum)

8. Delta 15 desaturase (endoplasmic reticulum) (D15DSW3c)
   Di-homo-gamma-linolenate + o2 + 4 nadph + fdxox → 2 h2o + 4 nadp + fdxrd + icosatetranoate  (endoplasmic_reticulum)

9. Delta 5 desaturase (endoplasmic reticulum) (D5DSW3)
   o2 + 4 nadph + fdxox + icosatetranoate → epa + 2 h2o + 4 nadp + fdxrd  (endoplasmic_reticulum)